workspaceFinalTests12thSep (franciscozorrilla/Chalmers-iGEM2018), a genome-scale metabolic model of an organism or community that the file does not name: subsystems with one or two reactions

Synthesis and degradation of ketone bodies
1. acetyl-CoA C-acetyltransferase, EC 2.3.1.9
   2 acetyl-CoA → acetoacetyl-CoA + CoA  (system)
   Genes: KQC40596.1
   Note: Reaction included by getModelFromHomology
2. hydroxymethylglutaryl CoA synthase, EC 2.3.3.10
   acetoacetyl-CoA + acetyl-CoA + H2O → 3-hydroxy-3-methylglutaryl-CoA + CoA + H+  (system)
   Genes: KQC41654.1
   Note: Reaction included by getModelFromHomology

Cell cycle - yeast
1. acid phosphatase (secreted), EC 3.1.3.2
   FMN + H2O → phosphate + riboflavin  (system)
   Genes: KQC43362.1 or KQC43365.1 or KQC44207.1 or KQC44986.1 or KQC45504.1 or KQC45505.1 or KQC45778.1 or KQC45812.1
   Note: Reaction included by getModelFromHomology

Meiosis - yeast
1. adenylate cyclase, EC 4.6.1.1
   ATP → 3',5'-cyclic AMP + diphosphate  (system)
   Genes: KQC42978.1
   Note: Reaction included by getModelFromHomology

Atrazine degradation
1. urea carboxylase, EC 3.5.1.54, 6.3.4.6
   ATP + bicarbonate + urea → ADP + H+ + phosphate + urea-1-carboxylic acid  (system)
   Genes: KQC43932.1 or KQC45608.1 or KQC45617.1
   Note: Reaction included by getModelFromHomology
2. allophanate hydrolase, EC 3.5.1.54, 6.3.4.6
   3 H+ + H2O + urea-1-carboxylic acid → 2 ammonium + 2 CO2  (system)
   Genes: KQC43932.1 or KQC45608.1 or KQC45617.1
   Note: Reaction included by getModelFromHomology

Various types of N-glycan biosynthesis
1. beta-1,4 mannosyltransferase, EC 2.4.1.142
   GDP-alpha-D-mannose + N,N'-diacetylchitobiosyldiphosphodolichol → beta-D-mannosyldiacetylchitobiosyldiphosphodolichol + GDP  (system)
   Genes: KQC45520.1
   Note: Reaction included by getModelFromHomology
2. alpha 1,2-mannosyltransferase, EC 2.4.1.-
   beta-D-mannosyldiacetylchitobiosyldiphosphodolichol + GDP-alpha-D-mannose → alpha-D-mannosyl-beta-D-mannosyldiacetylchitobiosyldiphosphodolichol + GDP + H+  (system)
   Genes: KQC40574.1 or KQC41053.1 or KQC41374.1 or KQC42574.1 or KQC43097.1 or KQC43288.1 or KQC44526.1 or KQC45600.1 or KQC45606.1
   Note: Reaction included by getModelFromHomology

Other types of O-glycan biosynthesis
1. alpha 1,2-mannosyltransferase, EC 2.4.1.-
   beta-D-mannosyldiacetylchitobiosyldiphosphodolichol + GDP-alpha-D-mannose → alpha-D-mannosyl-beta-D-mannosyldiacetylchitobiosyldiphosphodolichol + GDP + H+  (system)
   Genes: KQC40574.1 or KQC41053.1 or KQC41374.1 or KQC42574.1 or KQC43097.1 or KQC43288.1 or KQC44526.1 or KQC45600.1 or KQC45606.1
   Note: Reaction included by getModelFromHomology
2. dolichyl-phosphate-mannose--protein mannosyltransferase, EC 2.4.1.109
   dolichyl D-mannosyl phosphate → dolichyl phosphate + H+ + mannan  (system)
   Genes: (KQC45737.1 and KQC45045.1) or KQC40856.1 or KQC42844.1 or KQC43702.1 or KQC45045.1 or KQC45046.1 or KQC45737.1
   Note: Reaction included by getModelFromHomology

Mannose type O-glycan biosynthesis
1. dolichyl-phosphate-mannose--protein mannosyltransferase, EC 2.4.1.109
   dolichyl D-mannosyl phosphate → dolichyl phosphate + H+ + mannan  (system)
   Genes: (KQC45737.1 and KQC45045.1) or KQC40856.1 or KQC42844.1 or KQC43702.1 or KQC45045.1 or KQC45046.1 or KQC45737.1
   Note: Reaction included by getModelFromHomology

Carbapenem biosynthesis
1. glutamate 5-kinase, EC 2.7.2.11
   ATP + L-glutamate → ADP + L-gamma-glutamyl phosphate  (system)
   Genes: KQC43540.1 or KQC44694.1
   Note: Reaction included by getModelFromHomology
2. glutamate-5-semialdehyde dehydrogenase, EC 1.2.1.41
   H+ + L-gamma-glutamyl phosphate + NADPH → L-glutamic 5-semialdehyde + NADP(+) + phosphate  (system)
   Genes: KQC40854.1
   Note: Reaction included by getModelFromHomology